One subsystem of Path2Models BMID000000142391, a genome-scale metabolic model of Carnobacterium maltaromaticum LMA28: 1 reaction and 4 genes.
The model assigns no subsystems; reactions are grouped by the KEGG pathway of their KEGG reaction, so a group may be only a fragment of its pathway. Arrows are two-way because the pipeline did not curate directions.

- H(+) + malonyl-CoA(5-) + ADP + phosphate <=> acetyl-CoA(4-) + ATP + bicarbonate in the intracellular. Acetyl-CoA:carbon-dioxide ligase (ADP-forming) (EC 6.4.1.2), encoded by BN424_2120 or BN424_2121 or BN424_2122 or BN424_2124.

Subsystem: Aflatoxin biosynthesis